One subsystem of Generated by homology with MetaCyc database (JunGeng/Microbiota-D3), a genome-scale metabolic model of an organism or community that the file does not name: 12 reactions and 14 genes.

- (S)-lactate + NAD+ <-> NADH + H+ + pyruvate in the system. L-lactate dehydrogenase (EC 1.1.1.27), encoded by WP_004845717.1.
- ATP + D-Glucose -> ADP + D-glucose-6-phosphate + H+ in the system. glucokinase;alpha-D-glucopyranose 6-kinase;ATP:D-glucose 6-phosphotransferase;hexokinase (EC 2.7.1.1, 2.7.1.2), encoded by WP_004846498.1 or WP_004847246.1.
- D-glucose-6-phosphate <-> beta-D-fructofuranose 6-phosphate in the system. phosphohexose isomerase;phosphoglucose isomerase;glucose-6-phosphate isomerase;Glucose-6-phosphate isomerase;glucose 6-phosphate isomerase (EC 5.3.1.9), encoded by WP_044929464.1.
- D-glyceraldehyde 3-phosphate + NAD+ + phosphate <-> 3-phospho-D-glyceroyl-phosphate + NADH + H+ in the system. glyceraldehyde-3-phosphate dehydrogenase;NAD-dependent glyceraldehyde-3-phosphate dehydrogenase;NAD+-dependent glyceraldehyde-3-phosphate dehydrogenase;glyceraldehyde 3-phosphate dehydrogenase (EC 1.2.1.12), encoded by WP_004846406.1.
- ATP + 3-phospho-D-glycerate <-> ADP + 3-phospho-D-glyceroyl-phosphate in the system. phosphoglycerate kinase;3-phosphoglycerate kinase (EC 2.7.2.3), encoded by WP_009242573.1.
- acetate + ATP <-> acetyl phosphate + ADP in the system. acetate kinase (EC 2.7.2.1), encoded by WP_004846206.1.
- 2-phospho-D-glycerate <-> 3-phospho-D-glycerate in the system. 2,3-bisphosphoglycerate-independent phosphoglycerate mutase;2,3-bisphosphoglycerate-dependent phosphoglycerate mutase;cofactor-independent phosphoglycerate mutase (EC 5.4.2.12), encoded by WP_004846470.1 or WP_022003231.1.
- 2-phospho-D-glycerate <-> phosphoenolpyruvate + H2O in the system. enolase;phosphoglycerate enolase;phosphopyruvate hydratase (EC 4.2.1.11), encoded by WP_004846107.1.
- ADP + phosphoenolpyruvate + H+ -> ATP + pyruvate in the system. pyruvate kinase (EC 2.7.1.40), encoded by WP_004846397.1.
- Sedoheptulose7-phosphate + D-glyceraldehyde 3-phosphate <-> ribose-5-phosphate + D-xylulose 5-phosphate in the system. transketolase;sedoheptulose-7-phosphate:D-glyceraldehyde-3-phosphate glycoaldehyde transferase (EC 2.2.1.1), encoded by WP_009242941.1.
- ribose-5-phosphate <-> D-ribulose 5-phosphate in the system. ribose-5-phosphate isomerase;ribose-5-phosphate isomerase A;ribose 5-phosphate isomerase (EC 5.3.1.6), encoded by WP_004845911.1.
- D-ribulose 5-phosphate <-> D-xylulose 5-phosphate in the system. ribulose-phosphate 3-epimerase;ribulose phosphate 3-epimerase;pentose-5-phosphate 3-epimerase (EC 5.1.3.1), encoded by WP_004845890.1.

Genes: WP_004845717.1, WP_004846498.1, WP_004847246.1, WP_004846406.1, WP_004846206.1, WP_004846470.1, WP_022003231.1, WP_004846107.1, WP_009242941.1, WP_004845890.1, WP_004845911.1, WP_009242573.1, WP_044929464.1, WP_004846397.1

Subsystem: Bifidobacterium shunt